Valine, leucine and isoleucine degradation in an organism or community that the file does not name
Subsystem of NT5044 (franciscozorrilla/melanie_screen_GEMs), a genome-scale metabolic model of an organism or community that the file does not name. It holds 6 reactions and 1 gene.
The model file names no subsystems; reactions are grouped by the subsystem or pathway that their identifiers have in BiGG, VMH, KEGG or MetaCyc, so a group may be only a fragment of its pathway.

1. 2 Methylprop 2 enoyl CoA  2 Methylbut 2 enoyl CoA, EC 4.2.1.17
   H2O + Trans-2-Methylbut-2-enoyl-CoA <=> (S)-3-Hydroxy-2-methylbutyryl-CoA  (cytosol)

2. 3 hydroxyacyl CoA dehydrogenase  2 Methylacetoacetyl CoA, EC 1.1.1.35
   NAD+ + (S)-3-Hydroxy-2-methylbutyryl-CoA <=> H+ + NADH + 2-Methyl-3-acetoacetyl-CoA  (cytosol)

3. 2-Methylacetyl-CoA thiolase, EC 2.3.1.9
   CoA + 2-Methyl-3-acetoacetyl-CoA => Acetyl-CoA + Propanoyl-CoA  (cytosol)

4. 2-oxoisovalerate dehydrogenase (acylating; 4-methyl-2-oxopentaoate), EC 1.2.1.25
   4-Methyl-2-oxopentanoate + CoA + NAD+ => CO2 + NADH + Isovaleryl-CoA  (cytosol)
   Genes: NC_017867_1_673

5. 2-oxoisovalerate dehydrogenase (acylating; 3-methyl-2-oxobutanoate), EC 1.2.1.25
   3-Methyl-2-oxobutanoate + CoA + NAD+ => CO2 + NADH + Isobutyryl-CoA  (cytosol)
   Genes: NC_017867_1_673

6. 2-oxoisovalerate dehydrogenase (acylating; 3-methyl-2-oxopentanoate), EC 1.2.1.25
   (S)-3-Methyl-2-oxopentanoate + CoA + NAD+ => CO2 + NADH + 2-Methylbutanoyl-CoA  (cytosol)
   Genes: NC_017867_1_673